One subsystem of AGORA2 Enterococcus faecalis TX0411, a genome-scale metabolic model of Enterococcus faecalis TX0411, version 2.01: 7 reactions and 5 genes.

- Apigenin 7-O-beta-D-glucoside + UDP-apiose <=> Apigenin 7-O-[beta-D-apiosyl-(1->2)-beta-D-glucoside] + H+ + UDP in the cytosol. UDP-apiose:apigenin 7-O-beta-D-glucoside 2-O-beta-D-apiofuranosyltransferase, encoded by HMPREF9509_RS09720.
- L-arabinose + ATP <=> ADP + beta-L-Arabinose 1-phosphate in the cytosol. ATP:L-arabinose 1-phosphotransferase, encoded by HMPREF9509_RS08400 or WP_002385342.1.
- Digalacturonate + H2O <=> 2 D-Galacturonate in the cytosol. Digalacturonate hydrolase, encoded by HMPREF9509_RS11760.
- 2 H2O + Kestose (2 fru, 1 glc inulin-type fructo-oligosaccharide) => 2 D-Fructose + D-glucose in the extracellular space. Beta-2-1 fructan degradation, extracellular (EC 3.2.1.65), no gene assigned.
- 4 H2O + Kestopentaose (4 fru, 1 glc inulin-type fructo-oligosaccharide) => 4 D-Fructose + D-glucose in the extracellular space. Beta-2-1 fructan degradation, extracellular (EC 3.2.1.65), no gene assigned.
- 3 H2O + Kestotetraose (3 fru, 1 glc inulin-type fructo-oligosaccharide) => 3 D-Fructose + D-glucose in the extracellular space. Beta-2-1 fructan degradation, extracellular (EC 3.2.1.65), no gene assigned.
- H2O + Sucrose => D-Fructose + D-glucose in the cytosol. sucrose hydrolyzing enzyme (EC 3.2.1.26), encoded by WP_002406435.1.

Genes: HMPREF9509_RS09720, HMPREF9509_RS08400, WP_002385342.1, HMPREF9509_RS11760, WP_002406435.1

Subsystem: Plant polysaccharide degradation